Thiamine metabolism in Serratia marcescens WW4
Subsystem of AGORA2 Serratia marcescens WW4, a genome-scale metabolic model of Serratia marcescens WW4, version 2.01. It holds 11 reactions and 10 genes.

- 5-amino-1-(5-phospho-D-ribosyl)imidazole + H2O -> 4-Amino-5-hydroxymethyl-2-methylpyrimidine + glycolaldehyde + 0.5 O2 + phosphate in the cytosol. 4-amino-5-hydroxymethyl-2-methylpyrimidine synthetase, encoded by SMWW4_RS01505.
- 4-Amino-5-hydroxymethyl-2-methylpyrimidine + ATP -> 4-Amino-2-methyl-5-phosphomethylpyrimidine + ADP + H+ in the cytosol. hydroxymethylpyrimidine kinase (ATP) (EC 2.7.1.49), encoded by SMWW4_RS18610.
- 4-Amino-2-methyl-5-phosphomethylpyrimidine + ATP -> 2-Methyl-4-amino-5-hydroxymethylpyrimidine diphosphate + ADP in the cytosol. phosphomethylpyrimidine kinase (EC 2.7.4.7), encoded by SMWW4_RS18610.
- 2-Methyl-4-amino-5-hydroxymethylpyrimidine diphosphate + 4-Methyl-5-(2-phosphoethyl)-thiazole + H+ -> Diphosphate + Thiamin monophosphate in the cytosol. thiamine-phosphate diphosphorylase (EC 2.5.1.3), encoded by SMWW4_RS01500.
- ATP + Thiamin monophosphate -> ADP + Thiamine diphosphate in the cytosol. thiamine-phosphate kinase (EC 2.7.4.16), encoded by SMWW4_RS05205.
- 5-amino-1-(5-phospho-D-ribosyl)imidazole + H2O + NAD+ -> 4-Amino-2-methyl-5-phosphomethylpyrimidine + 2 Formate + 3 H+ + NADH in the cytosol. 4-amino-2-methyl-5-phosphomethylpyrimidine synthetase, no gene assigned.
- Glycine + O2 -> Hydrogen peroxide + Iminoglycine in the cytosol. Glycine oxidase (EC 1.4.3.19), encoded by SMWW4_RS12300.
- Glycine + H2O + O2 -> glyoxylate + Hydrogen peroxide + Ammonium in the cytosol. Glycine oxidase (EC 1.4.3.19, 1.4.3.3), encoded by SMWW4_RS12300.
- 4-Methyl-5-(2-hydroxyethyl)-thiazole + ATP -> 4-Methyl-5-(2-phosphoethyl)-thiazole + ADP + H+ in the cytosol. hydroxyethylthiazole kinase (EC 2.7.1.50), encoded by SMWW4_RS18615.
- ATP + L-cysteine + 1-deoxy-D-xylulose 5-phosphate + L-tyrosine -> 4-Hydroxy-benzyl alcohol + 4-Methyl-5-(2-phosphoethyl)-thiazole + L-alanine + AMP + CO2 + H2O + H+ + Diphosphate in the cytosol. thiazole phosphate synthesis, encoded by unknown gene and SMWW4_RS01490 and SMWW4_RS01485 and unknown genes and SMWW4_RS01495.
- ATP + Thiamin -> ADP + H+ + Thiamin monophosphate in the cytosol. thiamine kinase (EC 2.7.1.89), encoded by SMWW4_RS09565.

Genes: SMWW4_RS01505, SMWW4_RS12300, SMWW4_RS18615, SMWW4_RS18610, SMWW4_RS01490, SMWW4_RS01485, SMWW4_RS01495, SMWW4_RS09565, SMWW4_RS05205, SMWW4_RS01500